bin_019 (David-Lee86/min-com-choc): D-galactosamine and N-acetyl-D-galactosamine degradation
Organism: an organism or community that the file does not name
4 reactions and 2 genes.

reaction | equation | compartment | EC | gene rule | PMID
N-Acetyl-D-galactosamine 6-phosphate amidohydrolase | H2O + N-acetyl-D-galactosamine 6-phosphate → D-galactosamine 6-phosphate + acetate | cytosol | - | bin_019_contig1_168829_170025_+ | -
rxn11877 | D-galactosamine 6-phosphate + H2O → D-tagatofuranose 6-phosphate + ammonium | cytosol | - | - | -
ATP:D-tagatose-6-phosphate 1-phosphotransferase | D-tagatofuranose 6-phosphate + ATP → H+ + D-tagatofuranose 1,6-bisphosphate + ADP | cytosol | - | - | -
D-Tagatose 1,6-bisphosphate triosephosphate lyase | D-tagatofuranose 1,6-bisphosphate → glycerone phosphate + D-glyceraldehyde 3-phosphate | cytosol | - | bin_019_contig15_538678_539685_- | -